Omega-3 fatty acid metabolism in Homo sapiens
Subsystem of blankName (saracardoso/Metabolic_Models), a genome-scale metabolic model of Homo sapiens. It holds 75 reactions and 53 genes.

1. MAR02472, EC 1.14.19.-
   H+ + linolenoyl-CoA + NADPH + O2 → (6Z,9Z,12Z,15Z)-octadecatetraenoyl-CoA + 2 H2O + NADP+  (cytosol)
   Genes: FADS2 or FADS1 or FADS3 Closed in the default model.

2. MAR02475, EC 2.3.1.199
   (6Z,9Z,12Z,15Z)-octadecatetraenoyl-CoA + H+ + malonyl-CoA → 3-keto-eicosa-8,11,14,17-all-cis-tetraenoyl-CoA + CO2 + CoA  (cytosol)
   Genes: ELOVL5 or ELOVL1 or ELOVL4 or ELOVL3 or ELOVL7 or ELOVL6 or ELOVL2
   Evidence: PMID 10970790, 10970790

3. MAR02478, EC 1.1.1.330
   3-keto-eicosa-8,11,14,17-all-cis-tetraenoyl-CoA + H+ + NADPH → 3(S)-hydroxy-all-cis-8,11,14,17-eicosatetraenoyl-CoA + NADP+  (cytosol)
   Genes: HSD17B12
   Evidence: PMID 10970790, 10970790

4. MAR02480, EC 4.2.1.134
   3(S)-hydroxy-all-cis-8,11,14,17-eicosatetraenoyl-CoA → eicosa-(2E,8Z,11Z,14Z,17Z)-pentaenoyl-CoA + H2O  (cytosol)
   Genes: HACD3 or HIGD2A or HACD1 or HACD4 or HACD2
   Evidence: PMID 10970790, 10970790

5. MAR02482, EC 1.3.1.93
   eicosa-(2E,8Z,11Z,14Z,17Z)-pentaenoyl-CoA + H+ + NADPH → (8Z,11Z,14Z,17Z)-eicosatetraenoyl-CoA + NADP+  (cytosol)
   Genes: TECR or TECRL
   Evidence: PMID 10970790, 10970790

6. MAR02484, EC 1.14.19.-
   (8Z,11Z,14Z,17Z)-eicosatetraenoyl-CoA + H+ + NADPH + O2 → (5Z,8Z,11Z,14Z,17Z)-eicosapentaenoyl-CoA + 2 H2O + NADP+  (cytosol)
   Genes: FADS2 or FADS1 or FADS3 Closed in the default model.

7. MAR02486, EC 2.3.1.199
   (5Z,8Z,11Z,14Z,17Z)-eicosapentaenoyl-CoA + H+ + malonyl-CoA → 3-oxo-docosa-7,10,13,16,19-all-cis-pentaenoyl-CoA + CO2 + CoA  (cytosol)
   Genes: ELOVL5 or ELOVL1 or ELOVL4 or ELOVL3 or ELOVL7 or ELOVL6 or ELOVL2
   Evidence: PMID 10970790, 10970790

8. MAR02489, EC 1.1.1.330
   3-oxo-docosa-7,10,13,16,19-all-cis-pentaenoyl-CoA + H+ + NADPH → 3(S)-hydroxy-docosa-7,10,13,16,19-all-cis-pentaenoyl-CoA + NADP+  (cytosol)
   Genes: HSD17B12
   Evidence: PMID 10970790, 10970790

9. MAR02491, EC 4.2.1.134
   3(S)-hydroxy-docosa-7,10,13,16,19-all-cis-pentaenoyl-CoA → 2-trans-7,10,13,16,19-all-cis-docosahexaenoyl-CoA + H2O  (cytosol)
   Genes: HACD3 or HIGD2A or HACD1 or HACD4 or HACD2
   Evidence: PMID 10970790, 10970790

10. MAR02493, EC 1.3.1.93
   2-trans-7,10,13,16,19-all-cis-docosahexaenoyl-CoA + H+ + NADPH → (7Z,10Z,13Z,16Z,19Z)-docosapentaenoyl-CoA + NADP+  (cytosol)
   Genes: TECR or TECRL
   Evidence: PMID 10970790, 10970790

11. MAR02495
   (7Z,10Z,13Z,16Z,19Z)-docosapentaenoyl-CoA + H+ + NADPH + O2 → (4Z,7Z,10Z,13Z,16Z,19Z)-docosahexaenoyl-CoA + 2 H2O + NADP+  (cytosol) Closed in the default model.

12. MAR02497, EC 2.3.1.199
   (7Z,10Z,13Z,16Z,19Z)-docosapentaenoyl-CoA + H+ + malonyl-CoA → 3-oxo-tetracosa-9,12,15,18,21-all-cis-pentaenoyl-CoA + CO2 + CoA  (cytosol)
   Genes: ELOVL5 or ELOVL1 or ELOVL4 or ELOVL3 or ELOVL7 or ELOVL6 or ELOVL2
   Evidence: PMID 10970790, 10970790

13. MAR02499, EC 1.1.1.330
   3-oxo-tetracosa-9,12,15,18,21-all-cis-pentaenoyl-CoA + H+ + NADPH → 3(S)-hydroxy-tetracosa-9,12,15,18,21-all-cis-pentaenoyl-CoA + NADP+  (cytosol)
   Genes: HSD17B12
   Evidence: PMID 10970790, 10970790

14. MAR02501, EC 4.2.1.134
   3(S)-hydroxy-tetracosa-9,12,15,18,21-all-cis-pentaenoyl-CoA → 2-trans-9,12,15,18,21-all-cis-tetracosahexaenoyl-CoA + H2O  (cytosol)
   Genes: HACD3 or HIGD2A or HACD1 or HACD4 or HACD2
   Evidence: PMID 10970790, 10970790

15. MAR02503, EC 1.3.1.93
   2-trans-9,12,15,18,21-all-cis-tetracosahexaenoyl-CoA + H+ + NADPH → (9Z,12Z,15Z,18Z,21Z)-tetracosapentaenoyl-CoA + NADP+  (cytosol)
   Genes: TECR or TECRL
   Evidence: PMID 10970790, 10970790

16. MAR02505, EC 1.14.19.3
   (9Z,12Z,15Z,18Z,21Z)-tetracosapentaenoyl-CoA + H+ + NADH + O2 → (6Z,9Z,12Z,15Z,18Z,21Z)-tetracosahexaenoyl-CoA + 2 H2O + NAD+  (cytosol)
   Genes: FADS2 or FADS1 or FADS3 Closed in the default model.

17. MAR02515, EC 2.3.1.199
   (8Z,11Z,14Z,17Z)-eicosatetraenoyl-CoA + H+ + malonyl-CoA → 3-oxo-docosa-10,13,16,19-all-cis-tetraenoyl-CoA + CO2 + CoA  (cytosol)
   Genes: ELOVL5 or ELOVL1 or ELOVL4 or ELOVL3 or ELOVL7 or ELOVL6 or ELOVL2
   Evidence: PMID 10970790, 10970790

18. MAR02516, EC 1.1.1.330
   3-oxo-docosa-10,13,16,19-all-cis-tetraenoyl-CoA + H+ + NADPH → 3(S)-hydroxy-docosa-10,13,16,19-all-cis-tetraenoyl-CoA + NADP+  (cytosol)
   Genes: HSD17B12
   Evidence: PMID 10970790, 10970790

19. MAR02518, EC 4.2.1.134
   3(S)-hydroxy-docosa-10,13,16,19-all-cis-tetraenoyl-CoA → H2O + trans,cis,cis,cis,cis-2,10,13,16,19-docosapentaenoyl-CoA  (cytosol)
   Genes: HACD3 or HIGD2A or HACD1 or HACD4 or HACD2
   Evidence: PMID 10970790, 10970790

20. MAR02520, EC 1.3.1.93
   H+ + NADPH + trans,cis,cis,cis,cis-2,10,13,16,19-docosapentaenoyl-CoA → 10,13,16,19-docosatetraenoyl-CoA + NADP+  (cytosol)
   Genes: TECR or TECRL
   Evidence: PMID 10970790, 10970790

21. MAR02522, EC 2.3.1.199
   10,13,16,19-docosatetraenoyl-CoA + H+ + malonyl-CoA → 3-oxo-tetracosa-12,15,18,21-all-cis-tetraenoyl-CoA + CO2 + CoA  (cytosol)
   Genes: ELOVL5 or ELOVL1 or ELOVL4 or ELOVL3 or ELOVL7 or ELOVL6 or ELOVL2
   Evidence: PMID 10970790, 10970790

22. MAR02524, EC 1.1.1.330
   3-oxo-tetracosa-12,15,18,21-all-cis-tetraenoyl-CoA + H+ + NADPH → 3(S)-hydroxy-tetracosa-12,15,18,21-all-cis-tetraenoyl-CoA + NADP+  (cytosol)
   Genes: HSD17B12
   Evidence: PMID 10970790, 10970790

23. MAR02526, EC 4.2.1.134
   3(S)-hydroxy-tetracosa-12,15,18,21-all-cis-tetraenoyl-CoA → H2O + trans,cis,cis,cis,cis-2,12,15,18,21-tetracosapentaenoyl-CoA  (cytosol)
   Genes: HACD3 or HIGD2A or HACD1 or HACD4 or HACD2
   Evidence: PMID 10970790, 10970790

24. MAR02528, EC 1.3.1.93
   H+ + NADPH + trans,cis,cis,cis,cis-2,12,15,18,21-tetracosapentaenoyl-CoA → 12,15,18,21-tetracosatetraenoyl-CoA + NADP+  (cytosol)
   Genes: TECR or TECRL
   Evidence: PMID 10970790, 10970790

25. MAR02510, EC 1.3.3.6
   (6Z,9Z,12Z,15Z,18Z,21Z)-tetracosahexaenoyl-CoA + O2 → delta2-THA-CoA + H2O2  (peroxisome)
   Genes: ACOX3 or ACOX1
   Evidence: PMID 11734209, 11734209

26. MAR02511, EC 4.2.1.17
   delta2-THA-CoA + H2O → 3-hydroxy-THA-CoA  (peroxisome)
   Genes: HADHA and EHHADH and ECI1 and ECI2
   Evidence: PMID 11734209, 11734209

27. MAR02512, EC 1.1.1.35, 1.1.1.211
   3-hydroxy-THA-CoA + NAD+ → 3-keto-THA-CoA + H+ + NADH  (peroxisome)
   Genes: ACAA1 and EHHADH and HSD17B4
   Evidence: PMID 11734209, 11734209

28. MAR02513, EC 2.3.1.16
   3-keto-THA-CoA + CoA → (4Z,7Z,10Z,13Z,16Z,19Z)-docosahexaenoyl-CoA + acetyl-CoA  (peroxisome)
   Genes: ACAA1 and MYO5B
   Evidence: PMID 11734209, 11734209

29. MAR02530, EC 2.3.1.199
   H+ + linolenoyl-CoA + malonyl-CoA → 3-oxoeicosa-cis,cis,cis-11,14,17-trienoyl-CoA + CO2 + CoA  (cytosol)
   Genes: ELOVL5 or ELOVL1 or ELOVL4 or ELOVL3 or ELOVL7 or ELOVL6 or ELOVL2
   Evidence: PMID 10970790, 10970790

30. MAR02533, EC 1.1.1.330
   3-oxoeicosa-cis,cis,cis-11,14,17-trienoyl-CoA + H+ + NADPH → (3S)-hydroxy-eicosa-cis,cis,cis-11,14,17-trienoyl-CoA + NADP+  (cytosol)
   Genes: HSD17B12
   Evidence: PMID 10970790, 10970790

31. MAR02535, EC 4.2.1.134
   (3S)-hydroxy-eicosa-cis,cis,cis-11,14,17-trienoyl-CoA → H2O + trans,cis,cis,cis-2,11,14,17-eicosatetraenoyl-CoA  (cytosol)
   Genes: HACD3 or HIGD2A or HACD1 or HACD4 or HACD2
   Evidence: PMID 10970790, 10970790

32. MAR02537, EC 1.3.1.93
   H+ + NADPH + trans,cis,cis,cis-2,11,14,17-eicosatetraenoyl-CoA → (11Z,14Z,17Z)-eicosatrienoyl-CoA + NADP+  (cytosol)
   Genes: TECR or TECRL
   Evidence: PMID 10970790, 10970790

33. MAR02540, EC 2.3.1.199
   (11Z,14Z,17Z)-eicosatrienoyl-CoA + H+ + malonyl-CoA → 3-oxo-docosa-13,16,19-all-cis-trienoyl-CoA + CO2 + CoA  (cytosol)
   Genes: ELOVL5 or ELOVL1 or ELOVL4 or ELOVL3 or ELOVL7 or ELOVL6 or ELOVL2
   Evidence: PMID 10970790, 10970790

34. MAR02541, EC 1.1.1.330
   3-oxo-docosa-13,16,19-all-cis-trienoyl-CoA + H+ + NADPH → 3(S)-hydroxy-docosa-13,16,19-all-cis-trienoyl-CoA + NADP+  (cytosol)
   Genes: HSD17B12
   Evidence: PMID 10970790, 10970790

35. MAR02542, EC 4.2.1.134
   3(S)-hydroxy-docosa-13,16,19-all-cis-trienoyl-CoA → H2O + trans,cis,cis,cis-2,13,16,19-docosatetraenoyl-CoA  (cytosol)
   Genes: HACD3 or HIGD2A or HACD1 or HACD4 or HACD2
   Evidence: PMID 10970790, 10970790

36. MAR02543, EC 1.3.1.93
   H+ + NADPH + trans,cis,cis,cis-2,13,16,19-docosatetraenoyl-CoA → 13,16,19-docosatrienoyl-CoA + NADP+  (cytosol)
   Genes: TECR or TECRL
   Evidence: PMID 10970790, 10970790

37. MAR02544, EC 1.13.11.34
   EPA + O2 → 5(S)-HpEPE  (cytosol)
   Genes: ALOX5
   Evidence: PMID 10617998

38. MAR02545
   5(S)-HEPE + H2O ⇌ 5(S)-HpEPE + 2 H+  (cytosol)
   Evidence: PMID 6330066

39. MAR02549
   5(S)-HpEPE ⇌ H2O + leukotriene A5  (cytosol)
   Evidence: PMID 8847485

40. MAR02550
   H2O + leukotriene A5 → 5,12-dihydroxy-(6E)-LTB5  (cytosol)
   Evidence: PMID 8847485

41. MAR02551, EC 3.3.2.6
   H2O + leukotriene A5 ⇌ leukotriene B5  (cytosol)
   Genes: LTA4H
   Evidence: PMID 6330066, 6096400

42. MAR02553, EC 1.14.13.30
   H+ + leukotriene B5 + NADPH + O2 → 20-hydroxy-LTB5 + H2O + NADP+  (cytosol)
   Genes: CYP4F11 or CYP4F22 or CYP4F2 or CYP4F8 or CYP4F3
   Evidence: PMID 8847485

43. MAR02552, EC 4.4.1.20
   GSH + leukotriene A5 ⇌ leukotriene C5  (cytosol)
   Genes: LTC4S
   Evidence: PMID 6096400, 6330066

44. MAR02556, EC 2.3.2.2
   H2O + leukotriene C5 ⇌ glutamate + leukotriene D5  (cytosol)
   Genes: GGT5 or GGT1 or GGTLC2 or GGT7 or GGT2P or GGT6 or GGTLC3
   Evidence: PMID 6096400, 6330066

45. MAR02546, EC 1.1.1.184
   5(S)-HEPE + NADP+ ⇌ 5-oxo-EPE + H+ + NADPH  (cytosol)
   Genes: DHRS4 or CBR1 or CBR3
   Evidence: PMID 8847485

46. MAR02548, EC 1.1.1.184
   5(S)-HEPE + NADP+ ⇌ 5-oxo-EPE + H+ + NADPH  (peroxisome)
   Genes: DHRS4 or CBR1 or CBR3
   Evidence: PMID 8847485

47. MAR02555, EC 1.14.13.30
   H+ + leukotriene B5 + NADPH + O2 → 20-hydroxy-LTB5 + H2O + NADP+  (endoplasmic reticulum)
   Genes: CYP4F11 or CYP4F22 or CYP4F2 or CYP4F8 or CYP4F3
   Evidence: PMID 8847485

48. MAR02557, EC 1.14.99.1
   EPA + O2 → 15(R)-HpEPE  (cytosol)
   Genes: PTGS2 or PTGS1
   Evidence: PMID 11034610

49. MAR02558
   15(R)-HpEPE → 15(S)-HpEPE  (cytosol) Closed in the default model.

50. MAR02560
   15(R)-HEPE + H2O ⇌ 15(R)-HpEPE + 2 H+  (cytosol)

51. MAR02559
   15(S)-HEPE + H2O → 15(S)-HpEPE + 2 H+  (cytosol)
   Evidence: PMID 11034610 Closed in the default model.

52. MAR02561, EC 1.13.11.34
   15(R)-HEPE + O2 → 5(S),6(S)-epoxy-15(R)-HEPE + H2O  (cytosol)
   Genes: ALOX5

53. MAR02562, EC 3.3.2.9, 3.3.2.10
   5(S),6(S)-epoxy-15(R)-HEPE + H2O → 15-epi-lipoxin B5  (cytosol)
   Genes: EPHX2 or EPHX1
   Evidence: PMID 11034610

54. MAR02563, EC 3.3.2.9, 3.3.2.10
   5(S),6(S)-epoxy-15(R)-HEPE + H2O → 15-epi-lipoxin A5  (cytosol)
   Genes: EPHX2 or EPHX1
   Evidence: PMID 11034610

55. MAR02565, EC 1.13.11.34
   EPA + O2 → 5(S)-HpEPE  (nucleus)
   Genes: ALOX5
   Evidence: PMID 10617998

56. MAR02566, EC 1.14.99.1
   EPA + O2 → 15(R)-HpEPE  (nucleus)
   Genes: PTGS2 or PTGS1
   Evidence: PMID 11034610

57. MAR02567
   15(R)-HEPE + H2O ⇌ 15(R)-HpEPE + 2 H+  (nucleus)

58. MAR02568, EC 1.13.11.34
   15(R)-HEPE + O2 → 5(S),6(S)-epoxy-15(R)-HEPE + H2O  (nucleus)
   Genes: ALOX5
   Evidence: PMID 11034610

59. MAR02570, EC 1.14.99.1
   EPA + O2 → 15(R)-HpEPE  (endoplasmic reticulum)
   Genes: PTGS2 or PTGS1
   Evidence: PMID 11034610

60. MAR02571
   15(R)-HEPE + H2O ⇌ 15(R)-HpEPE + 2 H+  (endoplasmic reticulum)

61. MAR02572, EC 1.13.11.34
   15(R)-HEPE + O2 → 5(S),6(S)-epoxy-15(R)-HEPE + H2O  (endoplasmic reticulum)
   Genes: ALOX5
   Evidence: PMID 11034610

62. MAR02573, EC 3.3.2.9, 3.3.2.10
   5(S),6(S)-epoxy-15(R)-HEPE + H2O → 15-epi-lipoxin A5  (endoplasmic reticulum)
   Genes: EPHX2 or EPHX1
   Evidence: PMID 11034610

63. MAR02574, EC 3.3.2.9, 3.3.2.10
   5(S),6(S)-epoxy-15(R)-HEPE + H2O → 15-epi-lipoxin B5  (endoplasmic reticulum)
   Genes: EPHX2 or EPHX1
   Evidence: PMID 11034610

64. MAR02576, EC 1.14.99.1
   EPA + O2 → 15(R)-HpEPE  (peroxisome)
   Genes: PTGS2 or PTGS1
   Evidence: PMID 11034610

65. MAR02577
   15(R)-HEPE + H2O ⇌ 15(R)-HpEPE + 2 H+  (peroxisome)

66. MAR02578, EC 1.13.11.34
   15(R)-HEPE + O2 → 5(S),6(S)-epoxy-15(R)-HEPE + H2O  (peroxisome)
   Genes: ALOX5

67. MAR02579, EC 3.3.2.9, 3.3.2.10
   5(S),6(S)-epoxy-15(R)-HEPE + H2O → 15-epi-lipoxin A5  (peroxisome)
   Genes: EPHX2 or EPHX1
   Evidence: PMID 11034610

68. MAR02580, EC 3.3.2.9, 3.3.2.10
   5(S),6(S)-epoxy-15(R)-HEPE + H2O → 15-epi-lipoxin B5  (peroxisome)
   Genes: EPHX2 or EPHX1
   Evidence: PMID 11034610

69. MAR02581, EC 1.14.99.1
   EPA + H+ + NADPH + 2 O2 → H2O + NADP+ + PGH3  (cytosol)
   Genes: PTGS2 or PTGS1 or TBCB Closed in the default model.

70. MAR02583, EC 5.3.99.3
   PGH3 → prostaglandin E3  (cytosol)
   Genes: PTGES3 or PTGES2 or PTGES
   Evidence: PMID 12234478 Closed in the default model.

71. MAR02582, EC 1.14.99.1
   EPA + H+ + NADPH + 2 O2 → H2O + NADP+ + PGH3  (nucleus)
   Genes: PTGS2 or PTGS1 or TBCB Closed in the default model.

72. MAR02584, EC 5.3.99.3
   PGH3 → prostaglandin E3  (nucleus)
   Genes: PTGES3 or PTGES2 or PTGES
   Evidence: PMID 12234478 Closed in the default model.

73. MAR02586, EC 1.13.11.34
   (18R)-HEPE + O2 → 5,6-epoxy,(18R)-HEPE + H2O  (cytosol)
   Genes: ALOX5

74. MAR02587
   5,12,18R-TriHEPE ⇌ 5,6-epoxy,(18R)-HEPE + H2O  (cytosol)
   Evidence: PMID 11034610

75. MAR02588, EC 1.13.11.34
   (18R)-hydroxy-(5Z,8Z,11Z,14Z,16E)-eicosapentaenoic acid + O2 ⇌ 5,6-epoxy,(18R)-HEPE + H2O  (cytosol)
   Genes: ALOX5
   Evidence: PMID 11034610